Lipids in Faecalicoccus pleomorphus DSM 20574
Subsystem of EMBL GEMs Faecalicoccus pleomorphus DSM 20574, a genome-scale metabolic model of Faecalicoccus pleomorphus DSM 20574. It holds 5 reactions and 1 gene.
The model file names no subsystems; reactions are grouped by the subsystem or pathway that their identifiers have in BiGG, VMH, KEGG or MetaCyc, so a group may be only a fragment of its pathway.

reaction | equation | compartment | EC | gene rule | PMID
Acetyl CoA C acyltransferase  decanoyl CoA | Acetyl-CoA + Decanoyl CoA <-> 3-Oxododecanoyl-CoA + Coenzyme A | cytosol | 2.3.1.16 | - | -
Acetyl CoA C acyltransferase  dodecanoyl CoA | Acetyl-CoA + Dodecanoyl CoA n C120CoA <-> 3-Oxotetradecanoyl-CoA + Coenzyme A | cytosol | - | - | -
Acyl CoA dehydrogenase  2 methylbutnoyl CoA | O2 + 2 2-Methylbutanoyl-CoA -> 2 H2O + 2 Trans-2-Methylbut-2-enoyl-CoA | cytosol | 1.3.99.2 | DYD58_RS10865 | -
Acyl CoA dehydrogenase  decanoyl CoA | Nicotinamide adenine dinucleotide + Decanoyl CoA <-> Trans-Dec-2-enoyl-CoA + H+ + Nicotinamide adenine dinucleotide - reduced | cytosol | 1.1.1, 1.3.99.3 | DYD58_RS10865 | -
Acyl CoA dehydrogenase  dodecanoyl CoA | Nicotinamide adenine dinucleotide + Dodecanoyl CoA n C120CoA <-> H+ + Nicotinamide adenine dinucleotide - reduced + Trans Dodec 2 enoyl CoA | cytosol | - | DYD58_RS10865 | -